Valine, leucine, and isoleucine metabolism in Lactococcus garvieae ATCC 49156
Subsystem of AGORA2 Lactococcus garvieae ATCC 49156, a genome-scale metabolic model of Lactococcus garvieae ATCC 49156, version 2.01. It holds 7 reactions and 15 genes.
Reactions are grouped by the subsystem they have in other AGORA2 strains.

- proton + Pyruvate + Thiamine diphosphate → Carbon dioxide + Hydroxy ethyl Thiamin diphosphate in the cytoplasm. pyruvatethiamin diphosphate acetaldehydetransferase (EC 2.2.1.6), encoded by 420889.6.peg.999.
- 2-Oxoglutarate + L-isoleucine ⇌ 3-methyl-2-oxopentanoate + L-glutamate in the cytoplasm. Isoleucine Transaminase (EC 2.6.1.42), encoded by 420889.6.1040_18.peg.
- 3-methyl-2-oxopentanoate + Coenzyme A + Nicotinamide adenine dinucleotide → 2-methylbutanoyl-CoA(4-) + Carbon dioxide + Nicotinamide adenine dinucleotide - reduced in the cytoplasm. 2-oxoisovalerate dehydrogenase (acylating; 3-methyl-2-oxopentanoate) (EC 1.2.1.25), no gene assigned.
- 2-Oxoglutarate + L-leucine ⇌ 4-methyl-2-oxopentanoate + L-glutamate in the cytoplasm. Leucine Transaminase (EC 2.6.1.42, 2.6.1.6, 2.6.1.67), encoded by 420889.6.1040_18.peg.
- 4-methyl-2-oxopentanoate + Coenzyme A + Nicotinamide adenine dinucleotide ⇌ Carbon dioxide + Isovaleryl-CoA + Nicotinamide adenine dinucleotide - reduced in the cytoplasm. 2-oxoisovalerate dehydrogenase (acylating; 4-methyl-2-oxopentaoate) (EC 1.2.1.25), no gene assigned.
- 2-Oxoglutarate + L-valine ⇌ 3-methyl-2-oxobutanoate + L-glutamate in the cytoplasm. Valine Transaminase (EC 2.6.1.42, 2.6.1.6), encoded by 420889.6.1040_18.peg.
- 2-methylacetoacetyl-CoA(4-) + Coenzyme A → Acetyl-CoA + Propanoyl-CoA in the cytoplasm. 2-Methylacetyl-CoA thiolase (EC 2.3.1.16), encoded by g.26658.CDS.1563 or g.26658.CDS.1624 or g.26658.CDS.901 or g.26658.CDS.1612 or g.26658.CDS.1002 or g.26658.CDS.1135 or g.26658.CDS.116 or g.26658.CDS.1413 or g.26658.CDS.1440 or g.26658.CDS.1225 or g.26658.CDS.3 or g.26658.CDS.396 or g.26658.CDS.452.

Genes: 420889.6.peg.999, 420889.6.1040_18.peg, g.26658.CDS.1563, g.26658.CDS.1624, g.26658.CDS.901, g.26658.CDS.1612, g.26658.CDS.1002, g.26658.CDS.1135, g.26658.CDS.116, g.26658.CDS.1413, g.26658.CDS.1440, g.26658.CDS.1225, g.26658.CDS.3, g.26658.CDS.396, g.26658.CDS.452